One subsystem of Path2Models BMID000000141520, a genome-scale metabolic model of Moraxella catarrhalis (strain RH4): 22 reactions and 29 genes.
The model assigns no subsystems; reactions are grouped by the KEGG pathway of their KEGG reaction, so a group may be only a fragment of its pathway. Arrows are two-way because the pipeline did not curate directions.

- H(+) + 2 pyruvate <-> CO(2) + 2-acetyllactate in the intracellular. pyruvate:pyruvate acetaldehydetransferase (decarboxylating) (EC 2.2.1.6, 4.1.3.18), encoded by MCR_1547 or MCR_1548 or MetaCyc_GHBK_1589_MONOMER or MetaCyc_GHBK_1590_MONOMER. KEGG R00006, R00226.
- H(+) + 2-acetyllactate + NADPH <-> NADP(+) + 2,3-dihydroxy-3-methylbutanoate in the intracellular. 2,3-Dihydroxy-3-methylbutanoate:NADP+ oxidoreductase (isomerizing) (EC 1.1.1.86), encoded by MCR_1546 or MetaCyc_GHBK_1588_MONOMER. KEGG R03051, R04439.
- 2,3-dihydroxy-3-methylbutanoate <-> H2O + 3-methyl-2-oxobutanoate in the intracellular. 2,3-Dihydroxy-3-methylbutanoate hydro-lyase (EC 4.2.1.9), encoded by MCR_0466 or MetaCyc_GHBK_482_MONOMER. KEGG R01209, R04441.
- 3-methyl-2-oxobutanoate + L-glutamate <-> L-valine zwitterion + 2-oxoglutarate in the intracellular. L-Valine:2-oxoglutarate aminotransferase (EC 2.6.1.42, 2.6.1.6), encoded by MCR_1137 or MCR_0012 or MCR_1128 or MetaCyc_GHBK_1164_MONOMER or MetaCyc_GHBK_1646_MONOMER. KEGG R01214.
- (6R)-5,10-methylenetetrahydrofolate + H2O + 3-methyl-2-oxobutanoate <-> (6S)-5,6,7,8-tetrahydrofolate + 2-dehydropantoate in the intracellular. 5,10-Methylenetetrahydrofolate:3-methyl-2-oxobutanoate hydroxymethyltransferase (EC 2.1.2.11), encoded by MCR_1834 or MetaCyc_GHBK_1891_MONOMER. KEGG R01226.
- H(+) + NADPH + 2-dehydropantoate <-> NADP(+) + (R)-pantoate in the intracellular. (R)-Pantoate:NADP+ 2-oxidoreductase (EC 1.1.1.169), no gene assigned. KEGG R02472.
- H(+) + uracil + NADPH <-> NADP(+) + 5,6-dihydrouracil in the intracellular. 5,6-Dihydrouracil:NADP+ oxidoreductase (EC 1.3.1.1, 1.3.1.2), encoded by MetaCyc_GHBK_900_MONOMER. KEGG R00978.
- H2O + 5,6-dihydrouracil <-> H(+) + N-carbamoyl-beta-alaninate in the intracellular. 5,6-Dihydrouracil amidohydrolase (EC 3.5.2.2), no gene assigned. KEGG R02269.
- 2 H(+) + H2O + N-carbamoyl-beta-alaninate <-> CO(2) + beta-alanine zwitterion + NH4(+) in the intracellular. N-Carbamoyl-beta-alanine amidohydrolase (EC 3.5.1.6), no gene assigned. KEGG R00905.
- H(+) + diphosphate(3-) + AMP + (R)-pantothenate <-> beta-alanine zwitterion + ATP + (R)-pantoate in the intracellular. (R)-Pantoate:beta-alanine ligase (AMP-forming) (EC 6.3.2.1), encoded by MCR_1833 or MetaCyc_GHBK_1890_MONOMER. KEGG R02473.
- H(+) + L-aspartate(1-) <-> CO(2) + beta-alanine zwitterion in the intracellular. L-aspartate 1-carboxy-lyase (beta-alanine-forming) (EC 4.1.1.11, 4.1.1.15), encoded by MCR_0854 or MetaCyc_GHBK_877_MONOMER. KEGG R00489.
- H2O + (R)-pantothenate <-> beta-alanine zwitterion + (R)-pantoate in the intracellular. Pantothenate amidohydrolase (EC 3.5.1.22), encoded by MCR_1833. KEGG R02474.
- H(+) + N-[(R)-4-phosphonatopantothenoyl]-L-cysteinate <-> CO(2) + D-pantetheine 4'-phosphate in the intracellular. N-[(R)-4'-Phosphopantothenoyl]-L-cysteine carboxy-lyase (EC 4.1.1.36), encoded by MCR_1391 or MetaCyc_GHBK_1421_MONOMER. KEGG R03269.
- H(+) + D-pantetheine 4'-phosphate + ADP <-> pantetheine + ATP in the intracellular. ATP:pantothenate 4'-phosphotransferase (EC 2.7.1.33, 2.7.1.34), encoded by MCR_0268. KEGG R02971.
- H(+) + ATP + D-pantetheine 4'-phosphate <-> diphosphate(3-) + 3'-dephospho-CoA(2-) in the intracellular. ATP:pantetheine-4'-phosphate adenylyltransferase (EC 2.7.7.3), encoded by MCR_1710 or MetaCyc_GHBK_1762_MONOMER. KEGG R03035.
- H(+) + CoA + ADP <-> ATP + 3'-dephospho-CoA(2-) in the intracellular. ATP:dephospho-CoA 3'-phosphotransferase (EC 2.7.1.24), encoded by MCR_0106 or MetaCyc_GHBK_108_MONOMER. KEGG R00130.
- H2O + 3'-dephospho-CoA(2-) <-> 2 H(+) + AMP + D-pantetheine 4'-phosphate in the intracellular. Dephospho-CoA nucleotidohydrolase (EC 3.6.1.9), encoded by MCR_1710. KEGG R03036.
- H(+) + diphosphate(3-) + AMP + N-[(R)-4-phosphonatopantothenoyl]-L-cysteinate <-> ATP + (R)-4'-phosphopantothenate + L-cysteine zwitterion in the intracellular. (R)-4'-Phosphopantothenate:L-cysteine ligase (EC 6.3.2.5), encoded by MCR_1391. KEGG R04230.
- (R)-4'-phosphopantothenate + L-cysteine zwitterion + CTP(3-) <-> H(+) + diphosphate(3-) + CMP + N-[(R)-4-phosphonatopantothenoyl]-L-cysteinate in the intracellular. (R)-4'-Phosphopantothenate:L-cysteine ligase (EC 6.3.2.5), encoded by MCR_1391 or MetaCyc_GHBK_1421_MONOMER. KEGG R04231.
- H(+) + N-[(R)-4-phosphonatopantothenoyl]-L-cysteinate + ADP <-> ATP + N-[(R)-pantothenoyl]-L-cysteinate in the intracellular. ATP:pantothenate 4'-phosphotransferase (EC 2.7.1.33), encoded by MCR_0268. KEGG R04391.
- H(+) + (R)-4'-phosphopantothenate + ADP <-> ATP + (R)-pantothenate in the intracellular. ATP:pantothenate 4'-phosphotransferase (EC 2.7.1.33), encoded by MCR_0268 or MetaCyc_GHBK_278_MONOMER. KEGG R03018.
- CoA + apo-[acyl-carrier protein] <-> adenosine 3',5'-bisphosphate + holo-[acyl-carrier protein] in the intracellular. CoA:apo-[acyl-carrier-protein] pantetheinephosphotransferase (EC 2.7.8.-, 2.7.8.7), encoded by MCR_1378. KEGG R01625.

Subsystem: Pantothenate and CoA biosynthesis